Reactions with no subsystem in Lactobacillus iners ATCC 55195 (part 2 of 2)
Subsystem of Lactobacillus iners ATCC 55195 (Tjmoutinho/Lactobacillus), a genome-scale metabolic model of Lactobacillus iners ATCC 55195. It holds 226 reactions and 150 genes.

reaction | equation | compartment | EC | gene rule | PMID
CDP-diacylglycerol synthetase (n-C12:0) | CTP + 1,2-didodecanoyl-sn-glycerol 3-phosphate <-> PPi + H+ + CDP-1,2-didodecanoylglycerol | cytosol | 2.7.7.41 | 888801_._3_._peg_._786 | -
alpha-D-Hexose 1-phosphate 1,6-phosphomutase | alpha-D-Hexose 1-phosphate <-> alpha-D-Hexose 6-phosphate | cytosol | 5.4.2.2 | 888801_._3_._peg_._636 | -
aminopeptidase | H2O + Ala-Leu -> L-Alanine + L-Leucine | cytosol | 3.4.13.18 | 888801_._3_._peg_._1024 or 888801_._3_._peg_._756 | -
isotetradecanoyl-lipoteichoic acid synthesis (n=24), linked, unsubstituted | 24 CDPglycerol + Diglucosyl-1,2 diisotetradecanoylglycerol <-> 24 CMP + 24 H+ + Isotetradecanoyllipoteichoic acid (n=24), linked, unsubstituted | cytosol | 2.7.8.12 | 888801_._3_._peg_._124 | -
isotetradecanoyl-lipoteichoic acid synthesis (n=24), unlinked, D-alanine substituted | 24 ATP + 24 D-Alanine + Isotetradecanoyllipoteichoic acid (n=24), linked, unsubstituted -> 24 PPi + 24 AMP + 48 H+ + Isotetradecanoyllipoteichoic acid (n=24), linked, D-alanine substituted | cytosol | - | 888801_._3_._peg_._455 or 888801_._3_._peg_._456 | -
isotetradecanoyl-lipoteichoic acid synthesis (n=24), linked, glucose substituted | 24 UDP-glucose + Isotetradecanoyllipoteichoic acid (n=24), linked, unsubstituted <-> 24 UDP + Isotetradecanoyllipoteichoic acid (n=24), linked, glucose substituted | cytosol | 2.4.1.52 | 888801_._3_._peg_._121 | -
Secondary_alcohol:NAD+ oxidoreductase | NAD + Secondary alcohol <-> NADH + H+ + Ketone | cytosol | 1.1.1.1 | 888801_._3_._peg_._656 | -
Protein biosynthesis | -> Protein biosynthesis | cytosol | - | 888801_._3_._peg_._1003 and 888801_._3_._peg_._1004 and 888801_._3_._peg_._1006 and 888801_._3_._peg_._1061 and 888801_._3_._peg_._108 and 888801_._3_._peg_._1084 and 888801_._3_._peg_._1088 and 888801_._3_._peg_._109 and 888801_._3_._peg_._110 and 888801_._3_._peg_._214 and 888801_._3_._peg_._217 and 888801_._3_._peg_._229 and 888801_._3_._peg_._23 and 888801_._3_._peg_._245 and 888801_._3_._peg_._246 and 888801_._3_._peg_._254 and 888801_._3_._peg_._255 and 888801_._3_._peg_._268 and 888801_._3_._peg_._269 and 888801_._3_._peg_._274 and 888801_._3_._peg_._276 and 888801_._3_._peg_._277 and 888801_._3_._peg_._278 and 888801_._3_._peg_._282 and 888801_._3_._peg_._283 and 888801_._3_._peg_._284 and 888801_._3_._peg_._285 and 888801_._3_._peg_._286 and 888801_._3_._peg_._287 and 888801_._3_._peg_._288 and 888801_._3_._peg_._289 and 888801_._3_._peg_._290 and 888801_._3_._peg_._291 and 888801_._3_._peg_._292 and 888801_._3_._peg_._293 and 888801_._3_._peg_._294 and 888801_._3_._peg_._295 and 888801_._3_._peg_._296 and 888801_._3_._peg_._297 and 888801_._3_._peg_._298 and 888801_._3_._peg_._299 and 888801_._3_._peg_._300 and 888801_._3_._peg_._301 and 888801_._3_._peg_._302 and 888801_._3_._peg_._310 and 888801_._3_._peg_._314 and 888801_._3_._peg_._404 and 888801_._3_._peg_._412 and 888801_._3_._peg_._414 and 888801_._3_._peg_._416 and 888801_._3_._peg_._543 and 888801_._3_._peg_._555 and 888801_._3_._peg_._579 and 888801_._3_._peg_._592 and 888801_._3_._peg_._593 and 888801_._3_._peg_._614 and 888801_._3_._peg_._725 and 888801_._3_._peg_._741 and 888801_._3_._peg_._754 and 888801_._3_._peg_._755 and 888801_._3_._peg_._768 and 888801_._3_._peg_._771 and 888801_._3_._peg_._781 and 888801_._3_._peg_._834 and 888801_._3_._peg_._835 and 888801_._3_._peg_._854 and 888801_._3_._peg_._909 and 888801_._3_._peg_._935 and 888801_._3_._peg_._936 and 888801_._3_._peg_._942 and 888801_._3_._peg_._946 and 888801_._3_._peg_._947 and 888801_._3_._peg_._973 and 888801_._3_._peg_._986 and 888801_._3_._peg_._987 | -
CDP-diacylglycerol synthetase (n-C16:1) | CTP + 1,2-dihexadec-9-enoyl-sn-glycerol 3-phosphate <-> PPi + H+ + CDP-1,2-dihexadec-9-enoylglycerol | cytosol | 2.7.7.41 | 888801_._3_._peg_._786 | -
anteisopentadecanoyl-phosphatidate cytidylyltransferase | CTP + 1,2-dianteisopentadecanoyl-sn-glycerol 3-phosphate <-> PPi + H+ + CDP-1,2-dianteisopentadecanoylglycerol | cytosol | 2.7.7.41 | 888801_._3_._peg_._786 | -
NADH:hydrogen-peroxide oxidoreductase | NADH + H2O2 + H+ -> 2 H2O + NAD | cytosol | 1.11.1.1 | 888801_._3_._peg_._1034 or 888801_._3_._peg_._1034 | -
Maltodextrin glucosidase (dextrin) | 5 H2O + Dextrin -> 6 D-Glucose | cytosol | - | 888801_._3_._peg_._640 | -
UDPglucosamine 4-epimerase | UDP-glucosamine <-> UDP-galactosamine | cytosol | 5.1.3.16 | 888801_._3_._peg_._658 | -
rxn04132 | H2O + 5-Hydroxyisourate -> CO2 + H+ + (R)-Allantoin | cytosol | - | - | -
L-Lactate dehydrogenase (menaquinone) | L-Lactate + Menaquinone 8 -> Pyruvate + Menaquinol 8 | cytosol | 1.1.2.3 | 888801_._3_._peg_._128 or 888801_._3_._peg_._223 | -
anteisopentadecanoyl-lipoteichoic acid synthesis (n=24), linked, unsubstituted | 24 CDPglycerol + Diglucosyl-1,2 dianteisopentadecanoylglycerol <-> 24 CMP + 24 H+ + Anteisopentadecanoyllipoteichoic acid (n=24), linked, unsubstituted | cytosol | 2.7.8.12 | 888801_._3_._peg_._124 | -
anteisopentadecanoyl-lipoteichoic acid synthesis (n=24), linked, glucose substituted | 24 UDP-glucose + Anteisopentadecanoyllipoteichoic acid (n=24), linked, unsubstituted <-> 24 UDP + Anteisopentadecanoyllipoteichoic acid (n=24), linked, glucose substituted | cytosol | 2.4.1.52 | 888801_._3_._peg_._121 | -
anteisopentadecanoyl-lipoteichoic acid synthesis (n=24), unlinked, D-alanine substituted | 24 ATP + 24 D-Alanine + Anteisopentadecanoyllipoteichoic acid (n=24), linked, unsubstituted -> 24 PPi + 24 AMP + 47 H+ + Anteisopentadecanoyllipoteichoic acid (n=24), linked, D-alanine substituted | cytosol | - | 888801_._3_._peg_._455 or 888801_._3_._peg_._456 | -
D-mannose-6-phosphate aldose-ketose-isomerase | D-mannose-6-phosphate <-> D-fructose-6-phosphate | cytosol | 5.3.1.8 | 888801_._3_._peg_._1117 | -
ITP:D-fructose-6-phosphate 1-phosphotransferase | ITP + D-fructose-6-phosphate <-> H+ + IDP + D-fructose-1,6-bisphosphate | cytosol | 2.7.1.11 | 888801_._3_._peg_._444 or 888801_._3_._peg_._445 | -
UTP:D-fructose-6-phosphate 1-phosphotransferase | UTP + D-fructose-6-phosphate <-> UDP + H+ + D-fructose-1,6-bisphosphate | cytosol | 2.7.1.11 | 888801_._3_._peg_._444 or 888801_._3_._peg_._445 | -
ADP:D-fructose-6-phosphate 1-phosphotransferase | ADP + D-fructose-6-phosphate <-> AMP + 2 H+ + D-fructose-1,6-bisphosphate | cytosol | 2.7.1.146 | 888801_._3_._peg_._1039 | -
CTP:D-fructose-6-phosphate 1-phosphotransferase | CTP + D-fructose-6-phosphate <-> H+ + CDP + D-fructose-1,6-bisphosphate | cytosol | 2.7.1.11 | 888801_._3_._peg_._444 or 888801_._3_._peg_._445 | -
D-glucose-6-phosphate aldose-ketose-isomerase | D-glucose-6-phosphate <-> D-fructose-6-phosphate | cytosol | 5.3.1.9 | 888801_._3_._peg_._1113 | -
ATP:protein-L-histidine N(pi)-phosphotransferase | ATP + Protein histidine <-> ADP + H+ + Protein N-pros-phosphohistidine | cytosol | 2.7.13.1 | 888801_._3_._peg_._657 or 888801_._3_._peg_._704 | -
CDP-diacylglycerol synthetase (n-C18:1) | CTP + 1,2-dioctadec-11-enoyl-sn-glycerol 3-phosphate <-> PPi + H+ + CDP-1,2-dioctadec-11-enoylglycerol | cytosol | 2.7.7.41 | 888801_._3_._peg_._786 | -
rxn06750 | CMP-N-acetylneuraminate + GM2 <-> CMP + H+ + GD2 | cytosol | 2.4.99.8 | 888801_._3_._peg_._763 | -
CDP-diacylglycerol synthetase (n-C16:0) | CTP + 1,2-dihexadecanoyl-sn-glycerol 3-phosphate <-> PPi + H+ + CDP-1,2-dihexadecanoylglycerol | cytosol | 2.7.7.41 | 888801_._3_._peg_._786 | -
[Protein]-L-serine epimerase | Protein serine <-> [Protein]-D-serine | cytosol | 5.1.1.16 | 888801_._3_._peg_._16 | -
ADP:D-ribose-5-phosphate adenylyltransferase | ADP + ribose-5-phosphate <-> Phosphate + ADPribose | cytosol | 2.7.7.35 | 888801_._3_._peg_._125 | -
isopentadecanoyl-lipoteichoic acid synthesis (n=24), linked, unsubstituted | 24 CDPglycerol + Diglucosyl-1,2 diisopentadecanoylglycerol <-> 24 CMP + 24 H+ + Isopentadecanoyllipoteichoic acid (n=24), linked, unsubstituted | cytosol | 2.7.8.12 | 888801_._3_._peg_._124 | -
isopentadecanoyl-lipoteichoic acid synthesis (n=24), linked, glucose substituted | 24 UDP-glucose + Isopentadecanoyllipoteichoic acid (n=24), linked, unsubstituted <-> 24 UDP + Isopentadecanoyllipoteichoic acid (n=24), linked, glucose substituted | cytosol | 2.4.1.52 | 888801_._3_._peg_._121 | -
isopentadecanoyl-lipoteichoic acid synthesis (n=24), unlinked, D-alanine substituted | 24 ATP + 24 D-Alanine + Isopentadecanoyllipoteichoic acid (n=24), linked, unsubstituted -> 24 PPi + 24 AMP + 48 H+ + Isopentadecanoyllipoteichoic acid (n=24), linked, D-alanine substituted | cytosol | - | 888801_._3_._peg_._455 or 888801_._3_._peg_._456 | -
CMP-N-acetylneuraminate:alpha-N-acetylneuraminyl-2,3-beta-D-galactoside alpha-2,8-N-acetylneuraminyltransferase | CMP-N-acetylneuraminate + alpha-N-Acetylneuraminyl-2,3-beta-D-galactosyl-R <-> CMP + H+ + alpha-N-Acetylneuraminyl-2,8-alpha-N-acetylneuraminyl-2,3-beta-D- galactosyl-R | cytosol | 2.4.99.8 | 888801_._3_._peg_._763 | -
Lysolecithin 2,3-acylmutase | 3-Lysolecithin <-> 2-Lysolecithin | cytosol | 5.4.1.1 | 888801_._3_._peg_._678 | -
isopentadecanoyl-phosphatidate cytidylyltransferase | CTP + 1,2-diisopentadecanoyl-sn-glycerol 3-phosphate <-> PPi + H+ + CDP-1,2-diisopentadecanoylglycerol | cytosol | 2.7.7.41 | 888801_._3_._peg_._786 | -
myristoyl-lipoteichoic acid synthesis (n=24), linked, unsubstituted | 24 CDPglycerol + Diglucosyl-1,2 dimyristoylglycerol <-> 24 CMP + 24 H+ + Myristoyllipoteichoic acid (n=24), linked, unsubstituted | cytosol | 2.7.8.12 | 888801_._3_._peg_._124 | -
myristoyl-lipoteichoic acid synthesis (n=24), unlinked, D-alanine substituted | 24 ATP + 24 D-Alanine + Myristoyllipoteichoic acid (n=24), linked, unsubstituted -> 24 PPi + 24 AMP + 50 H+ + Myristoyllipoteichoic acid (n=24), linked, D-alanine substituted | cytosol | - | 888801_._3_._peg_._455 or 888801_._3_._peg_._456 | -
myristoyl-lipoteichoic acid synthesis (n=24), linked, glucose substituted | 24 UDP-glucose + Myristoyllipoteichoic acid (n=24), linked, unsubstituted <-> 24 UDP + Myristoyllipoteichoic acid (n=24), linked, glucose substituted | cytosol | 2.4.1.52 | 888801_._3_._peg_._121 | -
Undecaprenyl-diphospho-N-acetylmuramoyl-(N-acetylglucosamine)- | ATP + NH3 + Undecaprenyl-diphospho-N-acetylmuramoyl--N-acetylglucosamine-L-ala-D-glu-meso-2-6-diaminopimeloyl-D-ala-D-ala -> ADP + Phosphate + H+ + Undecaprenyl-diphospho-N-acetylmuramoyl-(N-acetylglucosamine)-L-alanyl-D-glutaminyl-meso-2,6-diaminopimeloyl-D-alanyl-D-alanine | cytosol | 6.3.1.2 | 888801_._3_._peg_._966 | -
CDP-glycerol:poly(glycerophosphate) glycerophosphotransferase | 45 CDPglycerol + N-Acetyl-beta-D-mannosaminyl-1,4-N-acetyl-D- glucosaminyldiphosphoundecaprenol <-> 45 CMP + 45 H+ + Prenol-45n teichoic acid | cytosol | 2.7.8.12 | 888801_._3_._peg_._124 | -
Poly(glycerol-phosphate) alpha-glucosyltransferase | 45 UDP-glucose + Prenol-45n teichoic acid <-> 45 UDP + Prenol-45n teichoic acid-glucose substituted | cytosol | 2.4.1.52 | 888801_._3_._peg_._121 | -
D-alanine-poly(phosphoribitol) ligase | 45 ATP + 45 D-Alanine + Prenol-45n teichoic acid -> 45 PPi + 45 AMP + 90 H+ + Prenol-45n teichoic acid-alanine substituted | cytosol | 6.1.1.13 | (888801_._3_._peg_._455 or 888801_._3_._peg_._456) and 888801_._3_._peg_._452 and 888801_._3_._peg_._453 | -
adenylate kinase (Inorganic triphosphate) | AMP + Triphosphate <-> ADP + PPi | cytosol | - | 888801_._3_._peg_._280 | -
rxn04133 | H2O + 5-Hydroxyisourate -> CO2 + H+ + Allantoin | cytosol | - | - | -
palmitoyl-lipoteichoic acid synthesis (n=24), linked, unsubstituted | 24 CDPglycerol + Diglucosyl-1,2 dipalmitoylglycerol <-> 24 CMP + 24 H+ + Palmitoyllipoteichoic acid (n=24), linked, unsubstituted | cytosol | 2.7.8.12 | 888801_._3_._peg_._124 | -
palmitoyl-lipoteichoic acid synthesis (n=24), linked, glucose substituted | 24 UDP-glucose + Palmitoyllipoteichoic acid (n=24), linked, unsubstituted <-> 24 UDP + Palmitoyllipoteichoic acid (n=24), linked, glucose substituted | cytosol | 2.4.1.52 | 888801_._3_._peg_._121 | -
palmitoyl-lipoteichoic acid synthesis (n=24), unlinked, D-alanine substituted | 24 ATP + 24 D-Alanine + Palmitoyllipoteichoic acid (n=24), linked, unsubstituted -> 24 PPi + 24 AMP + 48 H+ + Palmitoyllipoteichoic acid (n=24), linked, D-alanine substituted | cytosol | - | 888801_._3_._peg_._455 or 888801_._3_._peg_._456 | -
hydrogen peroxide reductase (thioredoxin) | H2O2 + trdrd -> 2 H2O + trdox | cytosol | 1.11.1.- | Thioredoxin | -
rxn06759 | CMP-N-acetylneuraminate + GM1 <-> CMP + H+ + GD1b | cytosol | 2.4.99.8 | 888801_._3_._peg_._763 | -
CDP-diacylglycerol synthetase (n-C14:0) | CTP + 1,2-ditetradecanoyl-sn-glycerol 3-phosphate <-> PPi + H+ + CDP-1,2-ditetradecanoylglycerol | cytosol | 2.7.7.41 | 888801_._3_._peg_._786 | -
TECA4S | H2O + 30 UDP-glucose + 30 UDP-N-acetyl-D-galactosamine -> 30 UDP + 30 H+ + 30 UMP + tcam | cytosol | - | - | -
Lysophospholipase L2 (2-acylglycerophosphoethanolamine, n-C18:0) | H+ + Glycerophosphoethanolamine + ocdca -> H2O + 2-Acyl-sn-glycero-3-phosphoethanolamine (n-C18:0) | cytosol | 3.1.1.5 | - | -
Phospholipase A1 (phosphatidylethanolamine, n-C18:0) (periplasm) | H+ + ocdca + 2-Acyl-sn-glycero-3-phosphoethanolamine (n-C18:0) -> H2O + phosphatidylethanolamine dioctadecanoyl | cytosol | 3.1.1.32 | - | -
trans-hexaprenyltranstransferase | Isopentenyldiphosphate + all-trans-Hexaprenyl diphosphate -> PPi + H+ + all-trans-Heptaprenyl diphosphate | cytosol | 2.5.1.-, 2.5.1.30 | - | -
rxn12008 | Isopentenyldiphosphate + all-trans-Heptaprenyl diphosphate -> PPi + H+ + Farnesylfarnesylgeraniol | cytosol | 2.5.1.- | - | -
S-adenosylmethione:2-demthylmenaquinone methyltransferase (menaquinone 7) | S-Adenosyl-homocysteine + H+ + Menaquinone 7 -> S-Adenosyl-L-methionine + 2dmmq7 | cytosol | - | - | -
1,4-dihydroxy-2-naphthoate octaprenyltransferase | NADH + CO2 + PPi + H+ + 2dmmq7 -> NAD + 1-4-Dihydroxy-2-naphthoate + all-trans-Heptaprenyl diphosphate | cytosol | - | - | -
Lysophospholipase L1 (2-acylglycerophosphoglycerol, n-C18:0) (periplasm) | H+ + ocdca + Glycerophosphoglycerol -> H2O + 1-Acyl-sn-glycero-3-phosphoglycerol octadecanoyl | cytosol | 3.1.1.5 | - | -
Phospholipase A2 (phosphatidylglycerol, n-C18:0) (periplasm) | H+ + ocdca + 1-Acyl-sn-glycero-3-phosphoglycerol octadecanoyl -> H2O + Phosphatidylglycerol dioctadecanoyl | cytosol | 3.1.1.4 | - | -
stearoyl-cardiolipin synthase | 2 Phosphatidylglycerol dioctadecanoyl -> Glycerol + Stearoylcardiolipin (B. subtilis) | cytosol | - | - | -
2-octaprenylphenol hydroxylase | O2 + 2 2-Octaprenylphenol -> 2 2-Octaprenyl-6-hydroxyphenol | cytosol | - | - | -
Adenosine 3',5'-bisphosphate 3'-phosphohydrolase | H2O + Adenosine 3-5-bisphosphate -> Phosphate + AMP | cytosol | 3.1.3.7 | - | -
2-octaprenyl-6-methoxyphenol hydroxylase | O2 + 2-Octaprenyl-6-methoxyphenol -> H2O + 2-Octaprenyl-6-methoxy-1,4-benzoquinone | cytosol | - | - | -
5-methyl-hexanoyl-ACP:malonyl-[acyl-carrier-protein] C-acyltransferase (decarboxylating) | Malonyl-acyl-carrierprotein- + 5-methyl-hexanoyl-ACP -> CO2 + ACP + 7-methyl-3-oxo-octanoyl-ACP | cytosol | 2.3.1.0 | - | -
2-methylbutanoyl-CoA:[acyl-carrier-protein] transferase | 2-Methylbutyryl-CoA + ACP -> CoA + H+ + 2-methylbutyryl-ACP | cytosol | 2.3.1.0 | - | -
4-methyl-3-oxo-hexanoyl-ACP:malonyl-[acyl-carrier-protein] C-acyltransferase (decarboxylating) | Malonyl-acyl-carrierprotein- + 2-methylbutyryl-ACP -> CO2 + ACP + 4-methyl-3-oxo-hexanoyl-ACP | cytosol | 2.3.1.0 | - | -
3-methylbutanoyl-CoA:[acyl-carrier-protein] transferase | Isovaleryl-CoA + ACP -> CoA + H+ + isovaleryl-ACP | cytosol | 2.3.1.0 | - | -
3-methylbutanoyl-ACP:malonyl-[acyl-carrier-protein] C-acyltransferase (decarboxylating) | Malonyl-acyl-carrierprotein- + isovaleryl-ACP -> CO2 + ACP + 5-methyl-3-oxo-hexanoyl-ACP | cytosol | 2.3.1.0 | - | -
Fatty acid biosynthesis (n-C18:0) | 8 H2O + 16 NADP + 7 CO2 + 7 ACP + Octadecanoyl-ACP -> 16 NADPH + 15 H+ + Acetoacetyl-ACP + 7 Malonyl-acyl-carrierprotein- | cytosol | - | - | -
4-methyl-hexanoyl-ACP:malonyl-[acyl-carrier-protein] C-acyltransferase (decarboxylating) | Malonyl-acyl-carrierprotein- + 4-methyl-hexanoyl-ACP -> CO2 + ACP + 6-methyl-3-oxo-octanoyl-ACP | cytosol | 2.3.1.0 | - | -
6-methyl-3-oxo-octanoyl-ACP:NADP+ oxidoreductase | NADPH + H+ + 6-methyl-3-oxo-octanoyl-ACP -> NADP + 6-methyl-3-hydroxy-octanoyl-ACP | cytosol | 1.1.1.0 | - | -
6-methyl-3-hydroxy-octanoyl-ACP hydro-lyase | 6-methyl-3-hydroxy-octanoyl-ACP -> H2O + 6-methyl-trans-oct-2-enoyl-ACP | cytosol | 4.2.1.0 | - | -
6-methyl-trans-oct-2-enoyl-ACP:NAD+ oxidoreductase (A-specific) | NADH + H+ + 6-methyl-trans-oct-2-enoyl-ACP -> NAD + 6-methyl-octanoyl-ACP | cytosol | 1.3.1.0 | - | -
6-methyl-octanoyl-ACP:malonyl-[acyl-carrier-protein] C-acyltransferase (decarboxylating) | Malonyl-acyl-carrierprotein- + 6-methyl-octanoyl-ACP -> CO2 + ACP + 8-methyl-3-oxo-decanoyl-ACP | cytosol | 2.3.1.0 | - | -
8-methyl-3-oxo-decanoyl-ACP:NADP+ oxidoreductase | NADPH + H+ + 8-methyl-3-oxo-decanoyl-ACP -> NADP + 8-methyl-3-hydroxy-decanoyl-ACP | cytosol | 1.1.1.0 | - | -
8-methyl-3-hydroxy-decanoyl-ACP hydro-lyase | 8-methyl-3-hydroxy-decanoyl-ACP -> H2O + 8-methyl-trans-dec-2-enoyl-ACP | cytosol | 4.2.1.0 | - | -
8-methyl-trans-dec-2-enoyl-ACP:NAD+ oxidoreductase (A-specific) | NADH + H+ + 8-methyl-trans-dec-2-enoyl-ACP -> NAD + 8-methyl-decanoyl-ACP | cytosol | 1.3.1.0 | - | -
8-methyl-decanoyl-ACP:malonyl-[acyl-carrier-protein] C-acyltransferase (decarboxylating) | Malonyl-acyl-carrierprotein- + 8-methyl-decanoyl-ACP -> CO2 + ACP + 10-methyl-3-oxo-dodecanoyl-ACP | cytosol | 2.3.1.0 | - | -
10-methyl-3-oxo-dodecanoyl-ACP:NADP+ oxidoreductase | NADPH + H+ + 10-methyl-3-oxo-dodecanoyl-ACP -> NADP + 10-methyl-3-hydroxy-dodecanoyl-ACP | cytosol | 1.1.1.0 | - | -
10-methyl-3-hydroxy-dodecanoyl-ACP hydro-lyase | 10-methyl-3-hydroxy-dodecanoyl-ACP -> H2O + 10-methyl-trans-dodec-2-enoyl-ACP | cytosol | 4.2.1.0 | - | -
10-methyl-trans-dodec-2-enoyl-ACP:NAD+ oxidoreductase (A-specific) | NADH + H+ + 10-methyl-trans-dodec-2-enoyl-ACP -> NAD + 10-methyl-dodecanoyl-ACP | cytosol | 1.3.1.0 | - | -
10-methyl-dodecanoyl-ACP:malonyl-[acyl-carrier-protein] C-acyltransferase (decarboxylating) | Malonyl-acyl-carrierprotein- + 10-methyl-dodecanoyl-ACP -> CO2 + ACP + 12-methyl-3-oxo-tetra-decanoyl-ACP | cytosol | 2.3.1.0 | - | -
12-methyl-3-oxo-tetra-decanoyl-ACP:NADP+ oxidoreductase | NADPH + H+ + 12-methyl-3-oxo-tetra-decanoyl-ACP -> NADP + 12-methyl-3-hydroxy-tetra-decanoyl-ACP | cytosol | 1.1.1.0 | - | -
12-methyl-3-hydroxy-tetra-decanoyl-ACP hydro-lyase | 12-methyl-3-hydroxy-tetra-decanoyl-ACP -> H2O + 12-methyl-trans-tetra-dec-2-enoyl-ACP | cytosol | 4.2.1.0 | - | -
12-methyl-trans-tetra-dec-2-enoyl-ACP:NAD+ oxidoreductase (A-specific) | NADH + H+ + 12-methyl-trans-tetra-dec-2-enoyl-ACP -> NAD + 12-methyl-tetra-decanoyl-ACP | cytosol | 1.3.1.0 | - | -
12-methyl-tetra-decanoyl-ACP:malonyl-[acyl-carrier-protein] C-acyltransferase (decarboxylating) | Malonyl-acyl-carrierprotein- + 12-methyl-tetra-decanoyl-ACP -> CO2 + ACP + 14-methyl-3-oxo-hexa-decanoyl-ACP | cytosol | 2.3.1.0 | - | -
14-methyl-3-oxo-hexa-decanoyl-ACP:NADP+ oxidoreductase | NADPH + H+ + 14-methyl-3-oxo-hexa-decanoyl-ACP -> NADP + 14-methyl-3-hydroxy-hexa-decanoyl-ACP | cytosol | 1.1.1.0 | - | -
14-methyl-3-hydroxy-hexa-decanoyl-ACP hydro-lyase | 14-methyl-3-hydroxy-hexa-decanoyl-ACP -> H2O + 14-methyl-trans-hexa-dec-2-enoyl-ACP | cytosol | 4.2.1.0 | - | -
14-methyl-trans-hexa-dec-2-enoyl-ACP:NADP+ oxidoreductase (A-specific) | NADPH + H+ + 14-methyl-trans-hexa-dec-2-enoyl-ACP -> NADP + 14-methyl-hexa-decanoyl-ACP | cytosol | 1.3.1.0 | - | -
14-methyl-hexa-decanoyl-ACP:[acyl-carrier-protein] transferase | CoA + 2 H+ + 14-methyl-hexa-decanoyl-ACP -> fa12coa + ACP | cytosol | 2.3.1.0 | - | -
7-methyl-octanoyl-ACP:malonyl-[acyl-carrier-protein] C-acyltransferase (decarboxylating) | Malonyl-acyl-carrierprotein- + 7-methyl-octanoyl-ACP -> CO2 + ACP + 9-methyl-3-oxo-decanoyl-ACP | cytosol | 2.3.1.0 | - | -
9-methyl-3-oxo-decanoyl-ACP:NADP+ oxidoreductase | NADPH + H+ + 9-methyl-3-oxo-decanoyl-ACP -> NADP + 9-methyl-3-hydroxy-decanoyl-ACP | cytosol | 1.1.1.0 | - | -
9-methyl-3-hydroxy-decanoyl-ACP hydro-lyase | 9-methyl-3-hydroxy-decanoyl-ACP -> H2O + 9-methyl-trans-dec-2-enoyl-ACP | cytosol | 4.2.1.0 | - | -
9-methyl-trans-dec-2-enoyl-ACP:NAD+ oxidoreductase (A-specific) | NADH + H+ + 9-methyl-trans-dec-2-enoyl-ACP -> NAD + 9-methyl-decanoyl-ACP | cytosol | 1.3.1.0 | - | -
9-methyl-decanoyl-ACP:malonyl-[acyl-carrier-protein] C-acyltransferase (decarboxylating) | Malonyl-acyl-carrierprotein- + 9-methyl-decanoyl-ACP -> CO2 + ACP + 11-methyl-3-oxo-dodecanoyl-ACP | cytosol | 2.3.1.0 | - | -
11-methyl-3-oxo-dodecanoyl-ACP:NADP+ oxidoreductase | NADPH + H+ + 11-methyl-3-oxo-dodecanoyl-ACP -> NADP + 11-methyl-3-hydroxy-dodecanoyl-ACP | cytosol | 1.1.1.0 | - | -
11-methyl-3-hydroxy-dodecanoyl-ACP hydro-lyase | 11-methyl-3-hydroxy-dodecanoyl-ACP -> H2O + 11-methyl-trans-dodec-2-enoyl-ACP | cytosol | 4.2.1.0 | - | -
11-methyl-trans-dodec-2-enoyl-ACP:NAD+ oxidoreductase (A-specific) | NADH + H+ + 11-methyl-trans-dodec-2-enoyl-ACP -> NAD + 11-methyl-dodecanoyl-ACP | cytosol | 1.3.1.0 | - | -
11-methyl-dodecanoyl-ACP:malonyl-[acyl-carrier-protein] C-acyltransferase (decarboxylating) | Malonyl-acyl-carrierprotein- + 11-methyl-dodecanoyl-ACP -> CO2 + ACP + 13-methyl-3-oxo-tetra-decanoyl-ACP | cytosol | 2.3.1.0 | - | -
13-methyl-3-oxo-tetra-decanoyl-ACP:NADP+ oxidoreductase | NADPH + H+ + 13-methyl-3-oxo-tetra-decanoyl-ACP -> NADP + 13-methyl-3-hydroxy-tetra-decanoyl-ACP | cytosol | 1.1.1.0 | - | -
13-methyl-3-hydroxy-tetra-decanoyl-ACP hydro-lyase | 13-methyl-3-hydroxy-tetra-decanoyl-ACP -> H2O + 13-methyl-trans-tetra-dec-2-enoyl-ACP | cytosol | 4.2.1.0 | - | -
13-methyl-trans-tetra-dec-2-enoyl-ACP:NAD+ oxidoreductase (A-specific) | NADH + H+ + 13-methyl-trans-tetra-dec-2-enoyl-ACP -> NAD + 13-methyl-tetra-decanoyl-ACP | cytosol | 1.3.1.0 | - | -
13-methyl-tetra-decanoyl-ACP:malonyl-[acyl-carrier-protein] C-acyltransferase (decarboxylating) | Malonyl-acyl-carrierprotein- + 13-methyl-tetra-decanoyl-ACP -> CO2 + ACP + 15-methyl-3-oxo-hexa-decanoyl-ACP | cytosol | 2.3.1.0 | - | -
15-methyl-3-oxo-hexa-decanoyl-ACP:NADP+ oxidoreductase | NADPH + H+ + 15-methyl-3-oxo-hexa-decanoyl-ACP -> NADP + 15-methyl-3-hydroxy-hexa-decanoyl-ACP | cytosol | 1.1.1.0 | - | -
15-methyl-3-hydroxy-hexa-decanoyl-ACP hydro-lyase | 15-methyl-3-hydroxy-hexa-decanoyl-ACP -> H2O + 15-methyl-trans-hexa-dec-2-enoyl-ACP | cytosol | 4.2.1.0 | - | -
15-methyl-trans-hexa-dec-2-enoyl-ACP:NADP+ oxidoreductase (A-specific) | NADPH + H+ + 15-methyl-trans-hexa-dec-2-enoyl-ACP -> NADP + 15-methyl-hexa-decanoyl-ACP | cytosol | 1.3.1.0 | - | -
15-methyl-hexa-decanoyl-ACP:[acyl-carrier-protein] transferase | CoA + 2 H+ + 15-methyl-hexa-decanoyl-ACP -> fa11coa + ACP | cytosol | 2.3.1.0 | - | -
5-methyl-3-oxo-hexanoyl-ACP:NADP+ oxidoreductase | NADPH + H+ + 5-methyl-3-oxo-hexanoyl-ACP -> NADP + 5-methyl-3-hydroxy-hexanoyl-ACP | cytosol | 1.1.1.0 | - | -
5-methyl-3-hydroxy-hexanoyl-ACP hydro-lyase | 5-methyl-3-hydroxy-hexanoyl-ACP -> H2O + 5-methyl-trans-hex-2-enoyl-ACP | cytosol | 4.2.1.0 | - | -
5-methyl-trans-hex-2-enoyl-ACP:NAD+ oxidoreductase (A-specific) | NADH + H+ + 5-methyl-trans-hex-2-enoyl-ACP -> NAD + 5-methyl-hexanoyl-ACP | cytosol | 1.3.1.0 | - | -
4-methyl-3-oxo-hexanoyl-ACP:NADP+ oxidoreductase | NADPH + H+ + 4-methyl-3-oxo-hexanoyl-ACP -> NADP + 4-methyl-3-hydroxy-hexanoyl-ACP | cytosol | 1.1.1.0 | - | -
4-methyl-3-hydroxy-hexanoyl-ACP hydro-lyase | 4-methyl-3-hydroxy-hexanoyl-ACP -> H2O + 4-methyl-trans-hex-2-enoyl-ACP | cytosol | 4.2.1.0 | - | -
4-methyl-trans-hex-2-enoyl-ACP:NAD+ oxidoreductase (A-specific) | NADH + H+ + 4-methyl-trans-hex-2-enoyl-ACP -> NAD + 4-methyl-hexanoyl-ACP | cytosol | 1.3.1.0 | - | -
7-methyl-3-oxo-octanoyl-ACP:NADP+ oxidoreductase | NADPH + H+ + 7-methyl-3-oxo-octanoyl-ACP -> NADP + 7-methyl-3-hydroxy-octanoyl-ACP | cytosol | 1.1.1.0 | - | -
7-methyl-3-hydroxy-octanoyl-ACP hydro-lyase | 7-methyl-3-hydroxy-octanoyl-ACP -> H2O + 7-methyl-trans-oct-2-enoyl-ACP | cytosol | 4.2.1.0 | - | -
7-methyl-trans-oct-2-enoyl-ACP:NAD+ oxidoreductase (A-specific) | NADH + H+ + 7-methyl-trans-oct-2-enoyl-ACP -> NAD + 7-methyl-octanoyl-ACP | cytosol | 1.3.1.0 | - | -
fumarate reductase | Fumarate + 2-Demethylmenaquinol 8 -> Succinate + 2-Demethylmenaquinone 8 | cytosol | 1.3.99.1 | - | -
protoporphyrinogen oxidase (anaerobic) | 3 Succinate + Protoporphyrin -> 3 Fumarate + ProtoporphyrinogenIX | cytosol | 1.3.3.4 | - | -